Model Exported from COBRA Toolbox (emilpaulitz/PCM): Water-water cycle
Organism: an organism or community that the file does not name
31 reactions and 48 genes.

1. Mehler reaction, oxygen reduction from PSI (O2redPSI_h_EXP_1), EC 1.97.1.12
   O2, oxygen + Reduced ferredoxin + 0.00779213 prot_G00166 + 0.0102082 prot_G00210 + 0.00905254 prot_G00225 + 0.0144818 prot_G00245 + 0.0133628 prot_G00297 + 0.00908125 prot_G00388 + 0.00900086 prot_G00529 + 0.0110078 prot_G00567 + 0.0137037 prot_G01132 + 0.0110085 prot_G01423 + 0.0496691 prot_G01585 + 0.0500043 prot_G01592 + 0.00296727 prot_P56768 + 0.00359532 prot_P56769 + 0.00648722 prot_P62090 => Oxidized ferredoxin + Superoxide  (chloroplast)
   Genes: ATShahdara_CG10040 and ATShahdara_CG10050 and ATShahdara_1G12040 and ATShahdara_1G17110 and ATShahdara_1G37090 and ATShahdara_1G38010 and ATShahdara_1G47770 and ATShahdara_1G51000 and ATShahdara_2G19630 and ATShahdara_2G44720 and ATShahdara_4G19740 and ATShahdara_5G62500 and AtCg00510 and AtCg00630 and AtCg01060

2. photosystem I (PSI_h_EXP_1), EC 1.97.1.12
   Oxidized ferredoxin + Photon + Reduced plastocyanin + 0.00779213 prot_G00166 + 0.0102082 prot_G00210 + 0.00905254 prot_G00225 + 0.0144818 prot_G00245 + 0.0133628 prot_G00297 + 0.00908125 prot_G00388 + 0.00900086 prot_G00529 + 0.0110078 prot_G00567 + 0.0137037 prot_G01132 + 0.0110085 prot_G01423 + 0.0496691 prot_G01585 + 0.0500043 prot_G01592 + 0.00296727 prot_P56768 + 0.00359532 prot_P56769 + 0.00648722 prot_P62090 => Reduced ferredoxin + Oxidized plastocyanin  (chloroplast)
   Genes: ATShahdara_CG10040 and ATShahdara_CG10050 and ATShahdara_1G12040 and ATShahdara_1G17110 and ATShahdara_1G37090 and ATShahdara_1G38010 and ATShahdara_1G47770 and ATShahdara_1G51000 and ATShahdara_2G19630 and ATShahdara_2G44720 and ATShahdara_4G19740 and ATShahdara_5G62500 and AtCg00510 and AtCg00630 and AtCg01060

3. Mehler reaction, oxygen reduction from PSI (O2redPSI_h_EXP_2), EC 1.97.1.12
   O2, oxygen + Reduced ferredoxin + 0.00779213 prot_G00166 + 0.0102082 prot_G00210 + 0.00905254 prot_G00225 + 0.0144818 prot_G00245 + 0.0133628 prot_G00297 + 0.00900086 prot_G00529 + 0.0110078 prot_G00567 + 0.00904034 prot_G00832 + 0.0137037 prot_G01132 + 0.0110085 prot_G01423 + 0.0496691 prot_G01585 + 0.0500043 prot_G01592 + 0.00296727 prot_P56768 + 0.00359532 prot_P56769 + 0.00648722 prot_P62090 => Oxidized ferredoxin + Superoxide  (chloroplast)
   Genes: ATShahdara_CG10040 and ATShahdara_CG10050 and ATShahdara_1G12040 and ATShahdara_1G17110 and ATShahdara_1G37090 and ATShahdara_1G38010 and ATShahdara_1G51000 and ATShahdara_2G19630 and ATShahdara_2G44720 and ATShahdara_3G25350 and ATShahdara_4G19740 and ATShahdara_5G62500 and AtCg00510 and AtCg00630 and AtCg01060

4. photosystem I (PSI_h_EXP_2), EC 1.97.1.12
   Oxidized ferredoxin + Photon + Reduced plastocyanin + 0.00779213 prot_G00166 + 0.0102082 prot_G00210 + 0.00905254 prot_G00225 + 0.0144818 prot_G00245 + 0.0133628 prot_G00297 + 0.00900086 prot_G00529 + 0.0110078 prot_G00567 + 0.00904034 prot_G00832 + 0.0137037 prot_G01132 + 0.0110085 prot_G01423 + 0.0496691 prot_G01585 + 0.0500043 prot_G01592 + 0.00296727 prot_P56768 + 0.00359532 prot_P56769 + 0.00648722 prot_P62090 => Reduced ferredoxin + Oxidized plastocyanin  (chloroplast)
   Genes: ATShahdara_CG10040 and ATShahdara_CG10050 and ATShahdara_1G12040 and ATShahdara_1G17110 and ATShahdara_1G37090 and ATShahdara_1G38010 and ATShahdara_1G51000 and ATShahdara_2G19630 and ATShahdara_2G44720 and ATShahdara_3G25350 and ATShahdara_4G19740 and ATShahdara_5G62500 and AtCg00510 and AtCg00630 and AtCg01060

5. Mehler reaction, oxygen reduction from PSI (O2redPSI_h_EXP_3), EC 1.97.1.12
   O2, oxygen + Reduced ferredoxin + 0.00779213 prot_G00166 + 0.0102082 prot_G00210 + 0.00905254 prot_G00225 + 0.0144818 prot_G00245 + 0.0133628 prot_G00297 + 0.00908125 prot_G00388 + 0.0110078 prot_G00567 + 0.0137037 prot_G01132 + 0.00888745 prot_G01192 + 0.0110085 prot_G01423 + 0.0496691 prot_G01585 + 0.0500043 prot_G01592 + 0.00296727 prot_P56768 + 0.00359532 prot_P56769 + 0.00648722 prot_P62090 => Oxidized ferredoxin + Superoxide  (chloroplast)
   Genes: ATShahdara_CG10040 and ATShahdara_CG10050 and ATShahdara_1G12040 and ATShahdara_1G17110 and ATShahdara_1G37090 and ATShahdara_1G38010 and ATShahdara_1G47770 and ATShahdara_1G51000 and ATShahdara_2G44720 and ATShahdara_4G19740 and ATShahdara_4G35780 and ATShahdara_5G62500 and AtCg00510 and AtCg00630 and AtCg01060

6. photosystem I (PSI_h_EXP_3), EC 1.97.1.12
   Oxidized ferredoxin + Photon + Reduced plastocyanin + 0.00779213 prot_G00166 + 0.0102082 prot_G00210 + 0.00905254 prot_G00225 + 0.0144818 prot_G00245 + 0.0133628 prot_G00297 + 0.00908125 prot_G00388 + 0.0110078 prot_G00567 + 0.0137037 prot_G01132 + 0.00888745 prot_G01192 + 0.0110085 prot_G01423 + 0.0496691 prot_G01585 + 0.0500043 prot_G01592 + 0.00296727 prot_P56768 + 0.00359532 prot_P56769 + 0.00648722 prot_P62090 => Reduced ferredoxin + Oxidized plastocyanin  (chloroplast)
   Genes: ATShahdara_CG10040 and ATShahdara_CG10050 and ATShahdara_1G12040 and ATShahdara_1G17110 and ATShahdara_1G37090 and ATShahdara_1G38010 and ATShahdara_1G47770 and ATShahdara_1G51000 and ATShahdara_2G44720 and ATShahdara_4G19740 and ATShahdara_4G35780 and ATShahdara_5G62500 and AtCg00510 and AtCg00630 and AtCg01060

7. Mehler reaction, oxygen reduction from PSI (O2redPSI_h_EXP_4), EC 1.97.1.12
   O2, oxygen + Reduced ferredoxin + 0.00779213 prot_G00166 + 0.0102082 prot_G00210 + 0.00905254 prot_G00225 + 0.0144818 prot_G00245 + 0.00908125 prot_G00388 + 0.00900086 prot_G00529 + 0.0110078 prot_G00567 + 0.0137037 prot_G01132 + 0.01352 prot_G01179 + 0.0110085 prot_G01423 + 0.0496691 prot_G01585 + 0.0500043 prot_G01592 + 0.00296727 prot_P56768 + 0.00359532 prot_P56769 + 0.00648722 prot_P62090 => Oxidized ferredoxin + Superoxide  (chloroplast)
   Genes: ATShahdara_CG10040 and ATShahdara_CG10050 and ATShahdara_1G17110 and ATShahdara_1G37090 and ATShahdara_1G38010 and ATShahdara_1G47770 and ATShahdara_1G51000 and ATShahdara_2G19630 and ATShahdara_2G44720 and ATShahdara_4G13000 and ATShahdara_4G19740 and ATShahdara_5G62500 and AtCg00510 and AtCg00630 and AtCg01060

8. photosystem I (PSI_h_EXP_4), EC 1.97.1.12
   Oxidized ferredoxin + Photon + Reduced plastocyanin + 0.00779213 prot_G00166 + 0.0102082 prot_G00210 + 0.00905254 prot_G00225 + 0.0144818 prot_G00245 + 0.00908125 prot_G00388 + 0.00900086 prot_G00529 + 0.0110078 prot_G00567 + 0.0137037 prot_G01132 + 0.01352 prot_G01179 + 0.0110085 prot_G01423 + 0.0496691 prot_G01585 + 0.0500043 prot_G01592 + 0.00296727 prot_P56768 + 0.00359532 prot_P56769 + 0.00648722 prot_P62090 => Reduced ferredoxin + Oxidized plastocyanin  (chloroplast)
   Genes: ATShahdara_CG10040 and ATShahdara_CG10050 and ATShahdara_1G17110 and ATShahdara_1G37090 and ATShahdara_1G38010 and ATShahdara_1G47770 and ATShahdara_1G51000 and ATShahdara_2G19630 and ATShahdara_2G44720 and ATShahdara_4G13000 and ATShahdara_4G19740 and ATShahdara_5G62500 and AtCg00510 and AtCg00630 and AtCg01060

9. Mehler reaction, oxygen reduction from PSI (O2redPSI_h_EXP_5), EC 1.97.1.12
   O2, oxygen + Reduced ferredoxin + 0.00779213 prot_G00166 + 0.0102082 prot_G00210 + 0.00905254 prot_G00225 + 0.0144818 prot_G00245 + 0.0133628 prot_G00297 + 0.0110078 prot_G00567 + 0.00904034 prot_G00832 + 0.0137037 prot_G01132 + 0.00888745 prot_G01192 + 0.0110085 prot_G01423 + 0.0496691 prot_G01585 + 0.0500043 prot_G01592 + 0.00296727 prot_P56768 + 0.00359532 prot_P56769 + 0.00648722 prot_P62090 => Oxidized ferredoxin + Superoxide  (chloroplast)
   Genes: ATShahdara_CG10040 and ATShahdara_CG10050 and ATShahdara_1G12040 and ATShahdara_1G17110 and ATShahdara_1G37090 and ATShahdara_1G38010 and ATShahdara_1G51000 and ATShahdara_2G44720 and ATShahdara_3G25350 and ATShahdara_4G19740 and ATShahdara_4G35780 and ATShahdara_5G62500 and AtCg00510 and AtCg00630 and AtCg01060

10. photosystem I (PSI_h_EXP_5), EC 1.97.1.12
   Oxidized ferredoxin + Photon + Reduced plastocyanin + 0.00779213 prot_G00166 + 0.0102082 prot_G00210 + 0.00905254 prot_G00225 + 0.0144818 prot_G00245 + 0.0133628 prot_G00297 + 0.0110078 prot_G00567 + 0.00904034 prot_G00832 + 0.0137037 prot_G01132 + 0.00888745 prot_G01192 + 0.0110085 prot_G01423 + 0.0496691 prot_G01585 + 0.0500043 prot_G01592 + 0.00296727 prot_P56768 + 0.00359532 prot_P56769 + 0.00648722 prot_P62090 => Reduced ferredoxin + Oxidized plastocyanin  (chloroplast)
   Genes: ATShahdara_CG10040 and ATShahdara_CG10050 and ATShahdara_1G12040 and ATShahdara_1G17110 and ATShahdara_1G37090 and ATShahdara_1G38010 and ATShahdara_1G51000 and ATShahdara_2G44720 and ATShahdara_3G25350 and ATShahdara_4G19740 and ATShahdara_4G35780 and ATShahdara_5G62500 and AtCg00510 and AtCg00630 and AtCg01060

11. Mehler reaction, oxygen reduction from PSI (O2redPSI_h_EXP_6), EC 1.97.1.12
   O2, oxygen + Reduced ferredoxin + 0.00779213 prot_G00166 + 0.0102082 prot_G00210 + 0.00905254 prot_G00225 + 0.0144818 prot_G00245 + 0.00900086 prot_G00529 + 0.0110078 prot_G00567 + 0.00904034 prot_G00832 + 0.0137037 prot_G01132 + 0.01352 prot_G01179 + 0.0110085 prot_G01423 + 0.0496691 prot_G01585 + 0.0500043 prot_G01592 + 0.00296727 prot_P56768 + 0.00359532 prot_P56769 + 0.00648722 prot_P62090 => Oxidized ferredoxin + Superoxide  (chloroplast)
   Genes: ATShahdara_CG10040 and ATShahdara_CG10050 and ATShahdara_1G17110 and ATShahdara_1G37090 and ATShahdara_1G38010 and ATShahdara_1G51000 and ATShahdara_2G19630 and ATShahdara_2G44720 and ATShahdara_3G25350 and ATShahdara_4G13000 and ATShahdara_4G19740 and ATShahdara_5G62500 and AtCg00510 and AtCg00630 and AtCg01060

12. photosystem I (PSI_h_EXP_6), EC 1.97.1.12
   Oxidized ferredoxin + Photon + Reduced plastocyanin + 0.00779213 prot_G00166 + 0.0102082 prot_G00210 + 0.00905254 prot_G00225 + 0.0144818 prot_G00245 + 0.00900086 prot_G00529 + 0.0110078 prot_G00567 + 0.00904034 prot_G00832 + 0.0137037 prot_G01132 + 0.01352 prot_G01179 + 0.0110085 prot_G01423 + 0.0496691 prot_G01585 + 0.0500043 prot_G01592 + 0.00296727 prot_P56768 + 0.00359532 prot_P56769 + 0.00648722 prot_P62090 => Reduced ferredoxin + Oxidized plastocyanin  (chloroplast)
   Genes: ATShahdara_CG10040 and ATShahdara_CG10050 and ATShahdara_1G17110 and ATShahdara_1G37090 and ATShahdara_1G38010 and ATShahdara_1G51000 and ATShahdara_2G19630 and ATShahdara_2G44720 and ATShahdara_3G25350 and ATShahdara_4G13000 and ATShahdara_4G19740 and ATShahdara_5G62500 and AtCg00510 and AtCg00630 and AtCg01060

13. Mehler reaction, oxygen reduction from PSI (O2redPSI_h_EXP_7), EC 1.97.1.12
   O2, oxygen + Reduced ferredoxin + 0.00779213 prot_G00166 + 0.0102082 prot_G00210 + 0.00905254 prot_G00225 + 0.0144818 prot_G00245 + 0.00908125 prot_G00388 + 0.0110078 prot_G00567 + 0.0137037 prot_G01132 + 0.01352 prot_G01179 + 0.00888745 prot_G01192 + 0.0110085 prot_G01423 + 0.0496691 prot_G01585 + 0.0500043 prot_G01592 + 0.00296727 prot_P56768 + 0.00359532 prot_P56769 + 0.00648722 prot_P62090 => Oxidized ferredoxin + Superoxide  (chloroplast)
   Genes: ATShahdara_CG10040 and ATShahdara_CG10050 and ATShahdara_1G17110 and ATShahdara_1G37090 and ATShahdara_1G38010 and ATShahdara_1G47770 and ATShahdara_1G51000 and ATShahdara_2G44720 and ATShahdara_4G13000 and ATShahdara_4G19740 and ATShahdara_4G35780 and ATShahdara_5G62500 and AtCg00510 and AtCg00630 and AtCg01060

14. photosystem I (PSI_h_EXP_7), EC 1.97.1.12
   Oxidized ferredoxin + Photon + Reduced plastocyanin + 0.00779213 prot_G00166 + 0.0102082 prot_G00210 + 0.00905254 prot_G00225 + 0.0144818 prot_G00245 + 0.00908125 prot_G00388 + 0.0110078 prot_G00567 + 0.0137037 prot_G01132 + 0.01352 prot_G01179 + 0.00888745 prot_G01192 + 0.0110085 prot_G01423 + 0.0496691 prot_G01585 + 0.0500043 prot_G01592 + 0.00296727 prot_P56768 + 0.00359532 prot_P56769 + 0.00648722 prot_P62090 => Reduced ferredoxin + Oxidized plastocyanin  (chloroplast)
   Genes: ATShahdara_CG10040 and ATShahdara_CG10050 and ATShahdara_1G17110 and ATShahdara_1G37090 and ATShahdara_1G38010 and ATShahdara_1G47770 and ATShahdara_1G51000 and ATShahdara_2G44720 and ATShahdara_4G13000 and ATShahdara_4G19740 and ATShahdara_4G35780 and ATShahdara_5G62500 and AtCg00510 and AtCg00630 and AtCg01060

15. Mehler reaction, oxygen reduction from PSI (O2redPSI_h_EXP_8), EC 1.97.1.12
   O2, oxygen + Reduced ferredoxin + 0.00779213 prot_G00166 + 0.0102082 prot_G00210 + 0.00905254 prot_G00225 + 0.0144818 prot_G00245 + 0.0110078 prot_G00567 + 0.00904034 prot_G00832 + 0.0137037 prot_G01132 + 0.01352 prot_G01179 + 0.00888745 prot_G01192 + 0.0110085 prot_G01423 + 0.0496691 prot_G01585 + 0.0500043 prot_G01592 + 0.00296727 prot_P56768 + 0.00359532 prot_P56769 + 0.00648722 prot_P62090 => Oxidized ferredoxin + Superoxide  (chloroplast)
   Genes: ATShahdara_CG10040 and ATShahdara_CG10050 and ATShahdara_1G17110 and ATShahdara_1G37090 and ATShahdara_1G38010 and ATShahdara_1G51000 and ATShahdara_2G44720 and ATShahdara_3G25350 and ATShahdara_4G13000 and ATShahdara_4G19740 and ATShahdara_4G35780 and ATShahdara_5G62500 and AtCg00510 and AtCg00630 and AtCg01060

16. photosystem I (PSI_h_EXP_8), EC 1.97.1.12
   Oxidized ferredoxin + Photon + Reduced plastocyanin + 0.00779213 prot_G00166 + 0.0102082 prot_G00210 + 0.00905254 prot_G00225 + 0.0144818 prot_G00245 + 0.0110078 prot_G00567 + 0.00904034 prot_G00832 + 0.0137037 prot_G01132 + 0.01352 prot_G01179 + 0.00888745 prot_G01192 + 0.0110085 prot_G01423 + 0.0496691 prot_G01585 + 0.0500043 prot_G01592 + 0.00296727 prot_P56768 + 0.00359532 prot_P56769 + 0.00648722 prot_P62090 => Reduced ferredoxin + Oxidized plastocyanin  (chloroplast)
   Genes: ATShahdara_CG10040 and ATShahdara_CG10050 and ATShahdara_1G17110 and ATShahdara_1G37090 and ATShahdara_1G38010 and ATShahdara_1G51000 and ATShahdara_2G44720 and ATShahdara_3G25350 and ATShahdara_4G13000 and ATShahdara_4G19740 and ATShahdara_4G35780 and ATShahdara_5G62500 and AtCg00510 and AtCg00630 and AtCg01060

17. superoxide:superoxide oxidoreductase (R00275), EC 1.15.1.1
   2 H+, proton + 2 Superoxide + 5.09417e-05 prot_G00428 => O2, oxygen + Hydrogen peroxide  (chloroplast)
   Genes: ATShahdara_2G26790

18. superoxide:superoxide oxidoreductase (reversible) (R00275_REV), EC 1.15.1.1
   O2, oxygen + Hydrogen peroxide + 5.09417e-05 prot_G00428 => 2 H+, proton + 2 Superoxide  (chloroplast)
   Genes: ATShahdara_2G26790

19. photosystem II (PSII_h_EXP_1), EC 1.10.3.9
   2 H2O, water [chloroplast] + 4 H+, proton [chloroplast] + 4 Photon [chloroplast] + 2 Plastoquinone-9 [chloroplast] + 0.00585607 prot_G00108 [chloroplast] + 0.0043989 prot_G00232 [chloroplast] + 0.00847227 prot_G00265 [chloroplast] + 0.00851752 prot_G00310 [chloroplast] + 0.00354605 prot_G00484 [chloroplast] + 0.00411388 prot_G00564 [chloroplast] + 0.00334461 prot_G00753 [chloroplast] + 0.010598 prot_G00867 [chloroplast] + 0.00747528 prot_G01198 [chloroplast] + 0.0170967 prot_G01570 [chloroplast] + 0.0118793 prot_G01588 [chloroplast] + 0.0266649 prot_G01600 [chloroplast] + 0.0144323 prot_P56761 [chloroplast] + 0.00342562 prot_P56779 [chloroplast] + 0.00281071 prot_P56780 [chloroplast] + 0.00150243 prot_P56781 [chloroplast] + 0.0025454 prot_P56782 [chloroplast] + 0.00239724 prot_P56790 [chloroplast] + 0.00163125 prot_P60129 [chloroplast] + 0.00139477 prot_P61839 [chloroplast] + 0.00161446 prot_P62095 [chloroplast] + 0.00152104 prot_P62100 [chloroplast] + 0.00138054 prot_P62109 [chloroplast] + 0.00172321 prot_P62113 [chloroplast] => O2, oxygen [chloroplast] + 4 H+, proton [thylakoidLumen] + 2 Plastoquinol-9 [chloroplast]
   Genes: ATShahdara_CG10020 and ATShahdara_CG10160 and ATShahdara_CG10280 and ATShahdara_1G15490 and ATShahdara_1G42710 and ATShahdara_1G60400 and ATShahdara_1G71040 and ATShahdara_2G13750 and ATShahdara_2G28940 and ATShahdara_3G30350 and ATShahdara_3G46630 and ATShahdara_4G14120 and AtCg00070 and AtCg00080 and AtCg00220 and AtCg00270 and AtCg00300 and AtCg00550 and AtCg00560 and AtCg00570 and AtCg00580 and AtCg00690 and AtCg00700 and AtCg00710

20. photosystem II (PSII_h_EXP_2), EC 1.10.3.9
   2 H2O, water [chloroplast] + 4 H+, proton [chloroplast] + 4 Photon [chloroplast] + 2 Plastoquinone-9 [chloroplast] + 0.00585607 prot_G00108 [chloroplast] + 0.0043989 prot_G00232 [chloroplast] + 0.00847227 prot_G00265 [chloroplast] + 0.00851752 prot_G00310 [chloroplast] + 0.00354605 prot_G00484 [chloroplast] + 0.00411388 prot_G00564 [chloroplast] + 0.00334461 prot_G00753 [chloroplast] + 0.010598 prot_G00867 [chloroplast] + 0.00720632 prot_G01189 [chloroplast] + 0.0170967 prot_G01570 [chloroplast] + 0.0118793 prot_G01588 [chloroplast] + 0.0266649 prot_G01600 [chloroplast] + 0.0144323 prot_P56761 [chloroplast] + 0.00342562 prot_P56779 [chloroplast] + 0.00281071 prot_P56780 [chloroplast] + 0.00150243 prot_P56781 [chloroplast] + 0.0025454 prot_P56782 [chloroplast] + 0.00239724 prot_P56790 [chloroplast] + 0.00163125 prot_P60129 [chloroplast] + 0.00139477 prot_P61839 [chloroplast] + 0.00161446 prot_P62095 [chloroplast] + 0.00152104 prot_P62100 [chloroplast] + 0.00138054 prot_P62109 [chloroplast] + 0.00172321 prot_P62113 [chloroplast] => O2, oxygen [chloroplast] + 4 H+, proton [thylakoidLumen] + 2 Plastoquinol-9 [chloroplast]
   Genes: ATShahdara_CG10020 and ATShahdara_CG10160 and ATShahdara_CG10280 and ATShahdara_1G15490 and ATShahdara_1G42710 and ATShahdara_1G60400 and ATShahdara_1G71040 and ATShahdara_2G13750 and ATShahdara_2G28940 and ATShahdara_3G30350 and ATShahdara_3G46630 and ATShahdara_4G28200 and AtCg00070 and AtCg00080 and AtCg00220 and AtCg00270 and AtCg00300 and AtCg00550 and AtCg00560 and AtCg00570 and AtCg00580 and AtCg00690 and AtCg00700 and AtCg00710

21. photosystem II (PSII_h_EXP_3), EC 1.10.3.9
   2 H2O, water [chloroplast] + 4 H+, proton [chloroplast] + 4 Photon [chloroplast] + 2 Plastoquinone-9 [chloroplast] + 0.00585607 prot_G00108 [chloroplast] + 0.0043989 prot_G00232 [chloroplast] + 0.00847227 prot_G00265 [chloroplast] + 0.00851752 prot_G00310 [chloroplast] + 0.00354605 prot_G00484 [chloroplast] + 0.00411388 prot_G00564 [chloroplast] + 0.00334461 prot_G00753 [chloroplast] + 0.00747528 prot_G01198 [chloroplast] + 0.0106338 prot_G01486 [chloroplast] + 0.0170967 prot_G01570 [chloroplast] + 0.0118793 prot_G01588 [chloroplast] + 0.0266649 prot_G01600 [chloroplast] + 0.0144323 prot_P56761 [chloroplast] + 0.00342562 prot_P56779 [chloroplast] + 0.00281071 prot_P56780 [chloroplast] + 0.00150243 prot_P56781 [chloroplast] + 0.0025454 prot_P56782 [chloroplast] + 0.00239724 prot_P56790 [chloroplast] + 0.00163125 prot_P60129 [chloroplast] + 0.00139477 prot_P61839 [chloroplast] + 0.00161446 prot_P62095 [chloroplast] + 0.00152104 prot_P62100 [chloroplast] + 0.00138054 prot_P62109 [chloroplast] + 0.00172321 prot_P62113 [chloroplast] => O2, oxygen [chloroplast] + 4 H+, proton [thylakoidLumen] + 2 Plastoquinol-9 [chloroplast]
   Genes: ATShahdara_CG10020 and ATShahdara_CG10160 and ATShahdara_CG10280 and ATShahdara_1G15490 and ATShahdara_1G42710 and ATShahdara_1G60400 and ATShahdara_1G71040 and ATShahdara_2G13750 and ATShahdara_2G28940 and ATShahdara_3G30350 and ATShahdara_4G14120 and ATShahdara_5G65090 and AtCg00070 and AtCg00080 and AtCg00220 and AtCg00270 and AtCg00300 and AtCg00550 and AtCg00560 and AtCg00570 and AtCg00580 and AtCg00690 and AtCg00700 and AtCg00710

22. photosystem II (PSII_h_EXP_4), EC 1.10.3.9
   2 H2O, water [chloroplast] + 4 H+, proton [chloroplast] + 4 Photon [chloroplast] + 2 Plastoquinone-9 [chloroplast] + 0.00585607 prot_G00108 [chloroplast] + 0.0043989 prot_G00232 [chloroplast] + 0.00847227 prot_G00265 [chloroplast] + 0.00851752 prot_G00310 [chloroplast] + 0.00354605 prot_G00484 [chloroplast] + 0.00411388 prot_G00564 [chloroplast] + 0.00334461 prot_G00753 [chloroplast] + 0.00720632 prot_G01189 [chloroplast] + 0.0106338 prot_G01486 [chloroplast] + 0.0170967 prot_G01570 [chloroplast] + 0.0118793 prot_G01588 [chloroplast] + 0.0266649 prot_G01600 [chloroplast] + 0.0144323 prot_P56761 [chloroplast] + 0.00342562 prot_P56779 [chloroplast] + 0.00281071 prot_P56780 [chloroplast] + 0.00150243 prot_P56781 [chloroplast] + 0.0025454 prot_P56782 [chloroplast] + 0.00239724 prot_P56790 [chloroplast] + 0.00163125 prot_P60129 [chloroplast] + 0.00139477 prot_P61839 [chloroplast] + 0.00161446 prot_P62095 [chloroplast] + 0.00152104 prot_P62100 [chloroplast] + 0.00138054 prot_P62109 [chloroplast] + 0.00172321 prot_P62113 [chloroplast] => O2, oxygen [chloroplast] + 4 H+, proton [thylakoidLumen] + 2 Plastoquinol-9 [chloroplast]
   Genes: ATShahdara_CG10020 and ATShahdara_CG10160 and ATShahdara_CG10280 and ATShahdara_1G15490 and ATShahdara_1G42710 and ATShahdara_1G60400 and ATShahdara_1G71040 and ATShahdara_2G13750 and ATShahdara_2G28940 and ATShahdara_3G30350 and ATShahdara_4G28200 and ATShahdara_5G65090 and AtCg00070 and AtCg00080 and AtCg00220 and AtCg00270 and AtCg00300 and AtCg00550 and AtCg00560 and AtCg00570 and AtCg00580 and AtCg00690 and AtCg00700 and AtCg00710

23. NADH:monodehydroascorbate oxidoreductase (R00095), EC 1.6.5.4
   Nicotinamide adenine dinucleotide - reduced + H+, proton + 2 Monodehydroascorbate + 0.0607125 prot_G00355 => 2 Ascorbate + Nicotinamide adenine dinucleotide  (chloroplast)
   Genes: ATShahdara_1G56780

24. L-ascorbate:hydrogen-peroxide oxidoreductase (R00644_EXP_1), EC 1.11.1.11
   Hydrogen peroxide + Ascorbate + 0.0153213 prot_G00178 => 2 H2O, water + Dehydroascorbate  (chloroplast)
   Genes: ATShahdara_1G69490

25. (reversible) (R03186_REV_EXP_1), EC 1.11.1.11
   Ascorbate + Dehydroascorbate + 0.0153213 prot_G00178 => 2 Monodehydroascorbate  (chloroplast)
   Genes: ATShahdara_1G69490

26. rxn02280 (R03186_EXP_1), EC 1.11.1.11
   2 Monodehydroascorbate + 0.4024 prot_G00178 => Ascorbate + Dehydroascorbate  (chloroplast)
   Genes: ATShahdara_1G69490

27. L-ascorbate:hydrogen-peroxide oxidoreductase (R00644_EXP_2), EC 1.11.1.11
   Hydrogen peroxide + Ascorbate + 0.0134511 prot_G01077 => 2 H2O, water + Dehydroascorbate  (chloroplast)
   Genes: ATShahdara_4G15950

28. (reversible) (R03186_REV_EXP_2), EC 1.11.1.11
   Ascorbate + Dehydroascorbate + 0.0134511 prot_G01077 => 2 Monodehydroascorbate  (chloroplast)
   Genes: ATShahdara_4G15950

29. rxn02280 (R03186_EXP_2), EC 1.11.1.11
   2 Monodehydroascorbate + 0.353281 prot_G01077 => Ascorbate + Dehydroascorbate  (chloroplast)
   Genes: ATShahdara_4G15950

30. L-ascorbate peroxidase (R09540_EXP_1), EC 1.11.1.11
   Hydrogen peroxide + 2 Ascorbate + 0.0153213 prot_G00178 => 2 H2O, water + 2 Monodehydroascorbate  (chloroplast)
   Genes: ATShahdara_1G69490

31. L-ascorbate peroxidase (R09540_EXP_2), EC 1.11.1.11
   Hydrogen peroxide + 2 Ascorbate + 0.0134511 prot_G01077 => 2 H2O, water + 2 Monodehydroascorbate  (chloroplast)
   Genes: ATShahdara_4G15950